One subsystem of blankName (saracardoso/Metabolic_Models), a genome-scale metabolic model of Homo sapiens: 65 reactions and 53 genes.

- citrulline + H+ + Pi <=> carbamoyl-phosphate + ornithine in the mitochondria. MAR03809 (EC 2.1.3.3), encoded by OTC. PMID 12788037, 893420. Rhea 19516, 19513; KEGG R01398; MetaNetX MNXR102137.
- AKG + ornithine <=> glutamate + L-glutamate 5-semialdehyde in the mitochondria. MAR03807 (EC 2.6.1.13), encoded by OAT. PMID 11465067, 3816496, 6819292. KEGG R00667; MetaNetX MNXR102220.
- glutamate + 2 H+ + NADH => H2O + L-glutamate 5-semialdehyde + NAD+ in the mitochondria. MAR03806 (EC 1.5.1.12), encoded by ALDH4A1. PMID 1286669, 2211729. Rhea 30238, 30235; KEGG R00245; MetaNetX MNXR103352. Closed in the default model.
- ATP + glutamate => ADP + glutamyl-5-phosphate in the mitochondria. MAR03895 (EC 2.7.2.11), encoded by ALDH18A1. PMID 10736367, 8761662. KEGG R00239; MetaNetX MNXR100277.
- glutamyl-5-phosphate + H+ + NADPH => L-glutamate 5-semialdehyde + NADP+ + Pi in the mitochondria. MAR03897 (EC 1.2.1.41), encoded by ALDH18A1. PMID 10736367, 8761662. KEGG R03313; MetaNetX MNXR99896.
- acetyl-CoA + glutamate => CoA + H+ + N-acetyl-L-glutamate in the mitochondria. MAR08416, encoded by NAGS. Rhea 24293, 24292; KEGG R00259; MetaNetX MNXR95259. Closed in the default model.
- arginine + H2O => ornithine + urea in the cytosol. MAR03816 (EC 3.5.3.1), encoded by ARG2 or ARG1. PMID 12055339, 3583682, 743206, 9144563. KEGG R00551; MetaNetX MNXR95945.
- H+ + ornithine => CO2 + putrescine in the cytosol. MAR04212 (EC 4.1.1.17), encoded by ODC1. PMID 10623504, 15670771, 6853503, 8608396. Rhea 22965, 22964; KEGG R00670; MetaNetX MNXR102209.
- putrescine + S-adenosylmethioninamine => 5-methylthioadenosine + H+ + spermidine in the cytosol. MAR04075 (EC 2.5.1.16), encoded by SRM. PMID 2730590, 3109311. Rhea 12722, 12721; KEGG R01920; MetaNetX MNXR95860.
- 5-methylthioadenosine + Pi => adenine + methylthioribose-1p in the cytosol. MAR05384 (EC 2.4.2.28), encoded by MTAP. PMID 1903946, 415762, 5378381, 7732755. Rhea 11853, 11852; KEGG R01402; MetaNetX MNXR101745.
- S-adenosylmethioninamine + spermidine => 5-methylthioadenosine + H+ + spermine in the cytosol. MAR04077 (EC 2.5.1.16, 2.5.1.22), encoded by SMS or SRM. PMID 2730590, 3109311. KEGG R02869; MetaNetX MNXR96042.
- CoA + H+ + N1-acetylspermidine <=> acetyl-CoA + spermidine in the cytosol. MAR06938 (EC 2.3.1.57), encoded by SAT1 or SAT2. PMID 10978316. MetaNetX MNXR104491.
- CoA + H+ + N8-acetylspermidine <=> acetyl-CoA + spermidine in the cytosol. MAR06940, no gene assigned. MetaNetX MNXR104492.
- acetyl-CoA + putrescine => CoA + H+ + N-acetylputrescine in the cytosol. MAR08603 (EC 2.3.1.57), encoded by SAT1 or SAT2. Rhea 25182, 25181; KEGG R01154; MetaNetX MNXR103335.
- H2O + N-acetylputrescine + O2 => H+ + H2O2 + N4-acetylaminobutanal + NH3 in the cytosol. MAR08604 (EC 1.4.3.4), encoded by AOC1 or MAOB or AOC3 or AOC2 or MAOA. KEGG R04025; MetaNetX MNXR95900.
- H2O + N4-acetylaminobutanal + NAD+ => 4-acetamidobutanoate + 2 H+ + NADH in the cytosol. MAR08605 (EC 1.2.1.3), encoded by ALDH3A2 or ALDH2 or ALDH1B1 or ALDH9A1 or ALDH7A1. KEGG R05050; MetaNetX MNXR101805.
- dehydrospermidine + H+ + NADH <=> NAD+ + spermidine in the cytosol. MAR06965 (EC 2.5.1.46), encoded by DHPS. PMID 9188485, 9188485, 9188485, 9188485. Rhea 19908, 19905; KEGG R07477; MetaNetX MNXR103562.
- H2O + O2 + putrescine => 4-aminobutanal + H+ + H2O2 + NH3 in the cytosol. MAR08606 (EC 1.4.3.22), encoded by AOC1 or AOC2. KEGG R01151; MetaNetX MNXR103334. Closed in the default model.
- H2O + N-acetylornithine <=> acetate + ornithine in the cytosol. MAR08425 (EC 3.5.1.14), encoded by ABHD14A-ACY1 or ACY1. KEGG R00669; MetaNetX MNXR95377.
- arginine + H2O => citrulline + H+ + NH3 in the cytosol. MAR03832 (EC 3.5.3.6), no gene assigned. KEGG R00552. Closed in the default model.
- CO2 + H2O => H+ + HCO3- in the mitochondria. MAR03956 (EC 4.2.1.1), encoded by CA5B or CA5A. Rhea 10750, 10748; KEGG R10092; MetaNetX MNXR100482.
- H+ + SAM => CO2 + S-adenosylmethioninamine in the cytosol. MAR04073 (EC 4.1.1.50), encoded by AMD1. PMID 1764068. Rhea 15982, 15981; KEGG R00178; MetaNetX MNXR95455.
- arginine + H+ + NADPH + O2 => H2O + N-(omega)-hydroxyarginine + NADP+ in the cytosol. MAR04190 (EC 1.14.13.39), encoded by NOS2 or NOS1 or NOS3. PMID 11125020, 7515853. KEGG R00558; MetaNetX MNXR102006, MNXR106582. Closed in the default model.
- 2 N-(omega)-hydroxyarginine + NADPH + 2 O2 => 2 citrulline + H+ + 2 H2O + NADP+ + 2 NO in the cytosol. MAR03993 (EC 1.14.13.39), encoded by NOS2 or NOS1 or NOS3. KEGG R00111; MetaNetX MNXR102007, MNXR106395. Closed in the default model.
- arginine + H+ => agmatine + CO2 in the mitochondria. MAR04191 (EC 4.1.1.19), encoded by AZIN2. PMID 10800966, 14738999. KEGG R00566; MetaNetX MNXR95940. Closed in the default model.
- agmatine + H2O => putrescine + urea in the mitochondria. MAR04424 (EC 3.5.3.11), encoded by AGMAT. PMID 11804860, 14648699. Rhea 13930, 13929; KEGG R01157; MetaNetX MNXR95554. Closed in the default model.
- H+ + ornithine => CO2 + putrescine in the extracellular. MAR04422 (EC 4.1.1.17), encoded by ODC1. PMID 10623504, 15670771, 6853503, 8608396. Rhea 22965, 22964; KEGG R00670; MetaNetX MNXR102209.
- H2O + O2 + putrescine => 4-aminobutanal + H+ + H2O2 + NH3 in the extracellular. MAR04423 (EC 1.4.3.10, 1.4.3.6), encoded by AOC1 or AOC3 or AOC2. PMID 12072962, 15795708, 17006978, 6403048. KEGG R01151; MetaNetX MNXR103334. Closed in the default model.
- creatine + H+ + SAH <=> guanidinoacetate + SAM in the cytosol. MAR04583 (EC 2.1.1.2), encoded by GAMT. PMID 11165387, 12969151, 13192118, 15465786, 8547310. KEGG R01883; MetaNetX MNXR107215, MNXR99917.
- H2O + O2 + spermine => H+ + H2O2 + NH3 + spermine monoaldehyde in the extracellular. MAR06932 (EC 1.4.3.6, 1.4.3.21, 1.4.3.22), encoded by AOC1 or AOC3 or AOC2. PMID 7040832, 10047787. MetaNetX MNXR103467. Closed in the default model.
- H2O + O2 + spermine monoaldehyde => H+ + H2O2 + NH3 + spermine dialdehyde in the extracellular. MAR06935 (EC 1.4.3.6, 1.4.3.21, 1.4.3.22), encoded by AOC1 or AOC3 or AOC2. PMID 10047787, 7040832. MetaNetX MNXR103472. Closed in the default model.
- H2O + O2 + spermidine => H+ + H2O2 + NH3 + spermidine monoaldehyde 1 in the extracellular. MAR06942 (EC 1.4.3.6, 1.4.3.21, 1.4.3.22), encoded by AOC1 or AOC3 or AOC2. PMID 10047787, 7040832. MetaNetX MNXR103473. Closed in the default model.
- H2O + O2 + spermidine monoaldehyde 1 => H+ + H2O2 + NH3 + spermidine dialdehyde in the extracellular. MAR06948 (EC 1.4.3.6, 1.4.3.21, 1.4.3.22), encoded by AOC1 or AOC3 or AOC2. PMID 7040832, 10047787. MetaNetX MNXR103885. Closed in the default model.
- H2O + O2 + spermidine => H+ + H2O2 + NH3 + spermidine monoaldehyde 2 in the extracellular. MAR06945 (EC 1.4.3.6, 1.4.3.21, 1.4.3.22), encoded by AOC1 or AOC3 or AOC2. PMID 7040832, 10047787. MetaNetX MNXR103468. Closed in the default model.
- H2O + O2 + spermidine monoaldehyde 2 => H+ + H2O2 + NH3 + spermidine dialdehyde in the extracellular. MAR06951 (EC 1.4.3.6, 1.4.3.21, 1.4.3.22), encoded by AOC1 or AOC3 or AOC2. PMID 10047787, 7040832. MetaNetX MNXR103469. Closed in the default model.
- 1,3-diaminopropane + 1-pyrroline <=> dehydrospermidine in the cytosol. MAR06966 (EC 2.5.1.46), encoded by DHPS. PMID 9188485, 9188485, 9188485, 9188485. MetaNetX MNXR103563.
- arginine + H2O => ornithine + urea in the mitochondria. MAR08426 (EC 3.5.3.1), encoded by ARG2 or ARG1. KEGG R00551; MetaNetX MNXR95945. Closed in the default model.
- ADP + creatine-phosphate + H+ => ATP + creatine in the mitochondria. MAR08427 (EC 2.7.3.2), encoded by CKM or CKMT2 or CKB or CKMT1A or CKMT1B. MetaNetX MNXR96757. Closed in the default model.
- creatine-phosphate => creatinine + Pi in the cytosol. MAR08431, no gene assigned. MetaNetX MNXR96917.
- FAD + sarcosine + THF => 5,10-methylene-THF + FADH2 + glycine in the mitochondria. MAR08432 (EC 1.5.8.3), encoded by SARDH. MetaNetX MNXR104274.
- 2,3-diketo-5-methylthiopentyl-1-phosphate + H2O + O2 => 4-methylthio-2-oxobutanoic acid + formate + 2 H+ + Pi in the cytosol. 2, 3-Diketo-5-Methylthio-1-Phosphopentane Degradation Reaction, no gene assigned. PMID 2543672. MetaNetX MNXR97497. Closed in the default model.
- 4-methylthio-2-oxobutanoic acid + glutamine + 2 H+ => glutamate + methionine in the cytosol. MAR08607, no gene assigned. MetaNetX MNXR105128.
- arginine + 2 NADPH + 2 O2 => citrulline + 2 H2O + 2 NADP+ + NO in the cytosol. L-Arginine, NADPH:Oxygen Oxidoreductase (Nitric-Oxide-Forming) (EC 1.14.13.39), encoded by NOS2 or NOS1 or NOS3. PMID 11125020, 7515853.
- 1-pyrroline-5-carboxylate + H+ + H2O => L-glutamate 5-semialdehyde in the cytosol. MAR03819 (EC 1.5.1.12), encoded by ALDH4A1. KEGG R03314; MetaNetX MNXR99897. Closed in the default model.
- 1-pyrroline-5-carboxylate + H+ + H2O => L-glutamate 5-semialdehyde in the mitochondria. MAR03820 (EC 1.5.1.12), encoded by ALDH4A1. PMID 1286669, 2211729, 8621661. KEGG R03314; MetaNetX MNXR99897. Closed in the default model.
- 1-pyrroline-5-carboxylate + 2 H+ + NADPH => NADP+ + proline in the cytosol. MAR03833 (EC 1.5.1.2), encoded by PYCR3 or PYCR2 or PYCR1 or LEFTY1. PMID 12514185, 2722838, 3768405, 6250440. KEGG R01251; MetaNetX MNXR102302. Closed in the default model.
- AKG + O2 + proline => CO2 + succinate + trans-4-hydroxy-L-proline in the cytosol. MAR04776 (EC 1.14.11.2), encoded by P4HA2 or P4HA1 or P4HA3. KEGG R01252; MetaNetX MNXR103186.
- NAD+ + trans-4-hydroxy-L-proline => 2 H+ + L-1-pyrroline-3-hydroxy-5-carboxylate + NADH in the cytosol. MAR04778 (EC 1.5.1.2), encoded by PYCR3 or PYCR2 or PYCR1 or LEFTY1. PMID 12514185, 3768405, 6250440, 675382. KEGG R03291; MetaNetX MNXR100698. Closed in the default model.
- NADP+ + trans-4-hydroxy-L-proline => 2 H+ + L-1-pyrroline-3-hydroxy-5-carboxylate + NADPH in the cytosol. MAR04780 (EC 1.5.1.2), encoded by PYCR3 or PYCR2 or PYCR1 or LEFTY1. PMID 12514185, 3768405, 6250440, 675382. KEGG R03293; MetaNetX MNXR100699. Closed in the default model.
- FAD + proline => 1-pyrroline-5-carboxylate + FADH2 + H+ in the cytosol. MAR08610 (EC 1.5.99.8), encoded by PRODH2. KEGG R10507; MetaNetX MNXR103187. Closed in the default model.
- 1-pyrroline-5-carboxylate + 2 H+ + NADH => NAD+ + proline in the cytosol. MAR03835 (EC 1.5.1.2), encoded by PYCR3 or PYCR2 or PYCR1 or LEFTY1. PMID 12376638, 12514185, 16730026, 3768405, 6250440, 9003320. KEGG R01248; MetaNetX MNXR102303. Closed in the default model.
- 1-pyrroline-5-carboxylate + 2 H+ + NADH => NAD+ + proline in the mitochondria. MAR03837 (EC 1.5.1.2), encoded by PYCR3 or PYCR2 or PYCR1 or LEFTY1. KEGG R01248; MetaNetX MNXR102303. Closed in the default model.
- AKG + O2 + proline => CO2 + succinate + trans-4-hydroxy-L-proline in the mitochondria. MAR04777 (EC 1.14.11.2), encoded by P4HA2 or P4HA1 or P4HA3. KEGG R01252; MetaNetX MNXR103186. Closed in the default model.
- NAD+ + trans-4-hydroxy-L-proline => 2 H+ + L-1-pyrroline-3-hydroxy-5-carboxylate + NADH in the mitochondria. MAR04779 (EC 1.5.1.2), encoded by PYCR3 or PYCR2 or PYCR1 or LEFTY1. PMID 12514185, 3768405, 6250440, 675382. KEGG R03291; MetaNetX MNXR100698.
- 2 H2O + L-1-pyrroline-3-hydroxy-5-carboxylate + NAD+ => H+ + L-erythro-4-hydroxyglutamate + NADH in the mitochondria. MAR04784 (EC 1.5.1.12), encoded by ALDH4A1. PMID 1286669, 15535970, 2211729. KEGG R04444; MetaNetX MNXR102616.
- AKG + L-erythro-4-hydroxyglutamate => 4-hydroxy-2-oxoglutarate + glutamate in the mitochondria. MAR04786 (EC 2.6.1.1, 2.6.1.23), encoded by GOT1 or GOT2. KEGG R05052; MetaNetX MNXR109292. Closed in the default model.
- 4-hydroxy-2-oxoglutarate => glyoxalate + pyruvate in the mitochondria. MAR04787 (EC 4.1.3.16), encoded by HOGA1. KEGG R00470; MetaNetX MNXR97219.
- 2 H+ + L-erythro-4-hydroxyglutamate + NADH => H2O + L-4-hydroxyglutamate semialdehyde + NAD+ in the mitochondria. MAR08097 (EC 1.5.1.12), encoded by ALDH4A1. KEGG R05051; MetaNetX MNXR95015. Closed in the default model.
- L-erythro-4-hydroxyglutamate + OAA => 4-hydroxy-2-oxoglutarate + aspartate in the mitochondria. MAR08098 (EC 2.6.1.21), encoded by GOT2. KEGG R05053; MetaNetX MNXR109293, MNXR97910.
- 2 H2O + L-1-pyrroline-3-hydroxy-5-carboxylate + NADP+ => H+ + L-erythro-4-hydroxyglutamate + NADPH in the mitochondria. MAR04785 (EC 1.5.1.12), encoded by ALDH4A1. PMID 1286669, 2211729. KEGG R04445; MetaNetX MNXR105368. Closed in the default model.
- H+ + H2O + L-1-pyrroline-3-hydroxy-5-carboxylate => L-4-hydroxyglutamate semialdehyde in the mitochondria. MAR08096 (EC 1.5.1.12), encoded by ALDH4A1. KEGG R04443; MetaNetX MNXR102617. Closed in the default model.
- NADP+ + trans-4-hydroxy-L-proline => 2 H+ + L-1-pyrroline-3-hydroxy-5-carboxylate + NADPH in the mitochondria. MAR04781 (EC 1.5.1.2), encoded by PYCR3 or PYCR2 or PYCR1 or LEFTY1. PMID 12514185, 3768405, 6250440, 675382. KEGG R03293; MetaNetX MNXR100699. Closed in the default model.
- FAD + proline => 1-pyrroline-5-carboxylate + FADH2 + H+ in the mitochondria. MAR08611 (EC 1.5.99.8), encoded by PRODH or PRODH2. KEGG R10507; MetaNetX MNXR103187. Closed in the default model.
- 1-pyrroline-5-carboxylate + H+ + ubiquinol => proline + ubiquinone in the mitochondria. MAR03838 (EC 1.5.99.8), encoded by PRODH or PRODH2. PMID 18506409. Closed in the default model.
- 1-pyrroline-5-carboxylate + 2 H+ + NADPH => NADP+ + proline in the mitochondria. MAR08609 (EC 1.5.1.2), encoded by PYCR3 or PYCR2 or PYCR1 or LEFTY1. KEGG R01251; MetaNetX MNXR102302. Closed in the default model.

Subsystem: Arginine and proline metabolism